Tryptophan metabolism in Lachnospira multipara LB2003
Subsystem of AGORA2 Lachnospira multipara LB2003, a genome-scale metabolic model of Lachnospira multipara LB2003, version 2.01. It holds 8 reactions and 7 genes.
Reactions are grouped by the subsystem they have in other AGORA2 strains.

reaction | equation | compartment | EC | gene rule | PMID
anthranilate synthase | chorismate + L-glutamine => anthranilate + L-glutamate + H+ + Pyruvate | cytoplasm | 4.1.3.27 | T537_RS0108925 and T537_RS0108920 | -
anthranilate phosphoribosyltransferase | anthranilate + 5-Phospho-alpha-D-ribose 1-diphosphate => Diphosphate + N-(5-Phospho-D-ribosyl)anthranilate | cytoplasm | 2.4.2.18 | T537_RS0111555 | -
phosphoribosylanthranilate isomerase | N-(5-Phospho-D-ribosyl)anthranilate <=> 1-(2-Carboxyphenylamino)-1-deoxy-D-ribulose 5-phosphate | cytoplasm | 5.3.1.24 | T537_RS0108935 | -
indole-3-glycerol-phosphate synthase | 1-(2-Carboxyphenylamino)-1-deoxy-D-ribulose 5-phosphate + H+ => C-(3-Indolyl)-glycerol 3-phosphate + CO2 + H2O | cytoplasm | 4.1.1.48 | T537_RS0108930 | -
tryptophan synthase (indoleglycerol phosphate) | C-(3-Indolyl)-glycerol 3-phosphate + L-serine => Glyceraldehyde 3-phosphate + H2O + L-tryptophan | cytoplasm | 4.2.1.20 | T537_RS0108940 and T537_RS0108945 | -
(1S,2R)-1-C-(indol-3-yl)glycerol 3-phosphate | C-(3-Indolyl)-glycerol 3-phosphate <=> Glyceraldehyde 3-phosphate + Indole | cytoplasm | 4.2.1.20 | T537_RS0108940 and T537_RS0108945 | -
tryptophan synthase (indole) | Indole + L-serine => H2O + L-tryptophan | cytoplasm | 4.2.1.122, 4.2.1.20 | T537_RS0108945 and T537_RS0108940 | -
anthranilate synthase 2 | chorismate + Ammonium => anthranilate + H2O + H+ + Pyruvate | cytoplasm | 4.1.3.27 | T537_RS0108925 and T537_RS0108920 | -

Genes: T537_RS0111555, T537_RS0108925, T537_RS0108920, T537_RS0108930, T537_RS0108935, T537_RS0108940, T537_RS0108945